Cardiolipin Biosynthesis CL(8:0/14:0/a-15:0/i-18:0) (SMP0230332)

Organism: Homo sapiens
Category: Metabolite Pathway / Metabolic

Description:
Cardiolipin (CL) is an important component of the inner mitochondrial membrane where it constitutes about 20% of the total lipid composition. It is essential for the optimal function of numerous enzymes that are involved in mitochondrial energy metabolism (Wikipedia). Cardiolipin biosynthesis occurs mainly in the mitochondria, but there also exists an alternative synthesis route for CDP-diacylglycerol that takes place in the endoplasmic reticulum. This second route may supplement this pathway. All membrane-localized enzymes are coloured dark green in the image. First, dihydroxyacetone phosphate (or glycerone phosphate) from glycolysis is used by the cytosolic enzyme glycerol-3-phosphate dehydrogenase [NAD(+)] to synthesize sn-glycerol 3-phosphate. Second, the mitochondrial outer membrane enzyme glycerol-3-phosphate acyltransferase esterifies an acyl-group to the sn-1 position of sn-glycerol 3-phosphate to form 1-acyl-sn-glycerol 3-phosphate (lysophosphatidic acid or LPA). Third, the enzyme 1-acyl-sn-glycerol-3-phosphate acyltransferase converts LPA into phosphatidic acid (PA or 1,2-diacyl-sn-glycerol 3-phosphate) by esterifying an acyl-group to the sn-2 position of the glycerol backbone. PA is then transferred to the inner mitochondrial membrane to continue cardiolipin synthesis. Fourth, magnesium-dependent phosphatidate cytidylyltransferase catalyzes the conversion of PA into CDP-diacylglycerol. Fifth, CDP-diacylglycerol--glycerol-3-phosphate 3-phosphatidyltransferase synthesizes phosphatidylglycerophosphate (PGP). Sixth, phosphatidylglycerophosphatase and protein-tyrosine phosphatase dephosphorylates PGP to form phosphatidylglycerol (PG). Last, cardiolipin synthase catalyzes the synthesis of cardiolipin by transferring a phosphatidyl group from a second CDP-diacylglycerol to PG. It requires a divalent metal cation cofactor.

Reactions among these elements:
1. Dihydroxyacetone phosphate + NADH => Glycerol 3-phosphate + NAD; catalyst: Glycerol-3-phosphate dehydrogenase [NAD(+)], cytoplasmic (GPD1)
2. Octanoyl-CoA + Glycerol 3-phosphate => Coenzyme A + LysoPA(8:0/0:0); catalyst: Glycerol-3-phosphate acyltransferase (GPAM)
3. LysoPA(8:0/0:0) + Tetradecanoyl-CoA  => Coenzyme A + PA(8:0/14:0); catalyst: 1-Acyl-sn-glycerol-3-phosphate acyltransferase epsilon

Proteins:
Glycerol-3-phosphate dehydrogenase [NAD(+)], cytoplasmic (GPD1, P21695); 1-Acyl-sn-glycerol-3-phosphate acyltransferase epsilon (AGPAT5, Q9NUQ2); Phosphatidate cytidylyltransferase 2 (CDS2, O95674); CDP-diacylglycerol--glycerol-3-phosphate 3-phosphatidyltransferase, mitochondrial (PGS1, Q32NB8); Phosphatidylglycerophosphatase and protein-tyrosine phosphatase 1 (PTPMT1, Q8WUK0); Cardiolipin synthase (CRLS1, Q9UJA2); Glycerol-3-phosphate acyltransferase

Genes in the diagram:
GPAM

Metabolites:
CDP-DG(a-15:0/i-18:0); Coenzyme A; Cytidine monophosphate; Cytidine triphosphate; Dihydroxyacetone phosphate; Glycerol 3-phosphate; Hydrogen Ion; LysoPA(8:0/0:0); NAD; NADH; Octanoyl-CoA; PA(8:0/14:0); PG(16:0/16:0); Phosphate; Pyrophosphate; Tetradecanoyl-CoA ; Water

References:
PMID 16678169, PMID 21173190, PMID 22409430, PMID 18238778, PMID 24549054, PMID 7772607, PMID 14702039, PMID 17974005